SRR9220655.asm1 (Gibbons-Lab/2021_microbiome_course_data): Murein Recycling
Organism: an organism or community that the file does not name
15 reactions and 16 genes.
The model file names no subsystems; reactions are grouped by the subsystem or pathway that their identifiers have in BiGG, VMH, KEGG or MetaCyc, so a group may be only a fragment of its pathway.

1. N-acetylglucosamine kinase, EC 2.7.1.59
   N-Acetyl-D-glucosamine + ATP → N-Acetyl-D-glucosamine 6-phosphate + ADP + H+  (cytosol)
   Genes: k141_3_57 or k141_9_140

2. D-alanine-D-alanine dipeptidase, EC 3.4.13.22
   D-Alanyl-D-alanine + H2O → 2 D-Alanine  (cytosol)
   Genes: k141_42_74 or k141_47_150

3. Murein D,D-endopeptidase (murein5px4p) (periplasm)
   H2O + Two disacharide linked murein units, pentapeptide crosslinked tetrapeptide (A2pm->D-ala) (middle of chain) → Two linked disacharide pentapeptide and tetrapeptide murein units (uncrosslinked, middle of chain)  (periplasm)
   Genes: k141_17_37 or k141_28_109 or k141_47_150

4. Murein D,D-endopeptidase (murein4px4px4p) (periplasm)
   H2O + Three disacharide linked murein units (tetrapeptide crosslinked tetrapeptide (A2pm->D-ala) & tetrapeptide corsslinked tetrapeptide (A2pm->D-ala)) (middle of chain) → Three disacharide linked murein units (tetrapeptide crosslinked tetrapeptide (A2pm->D-ala), one uncrosslinked tetrapaptide) (middle of chain)  (periplasm)
   Genes: k141_17_37 or k141_28_109 or k141_47_150

5. Murein lytic transglycosylase (murein4px4p4p) (periplasm)
   Three disacharide linked murein units (tetrapeptide crosslinked tetrapeptide (A2pm->D-ala), one uncrosslinked tetrapaptide) (middle of chain) → N-Acetyl-D-glucosamine(anhydrous)N-Acetylmuramyl-tetrapeptide + Two disacharide linked murein units, tetrapeptide corsslinked tetrapeptide (A2pm->D-ala) (middle of chain)  (periplasm)
   Genes: k141_28_110

6. N-Acetyl-D-glucosamine(anhydrous)N-Acetylmuramyl-tetrapeptide L,D-carboxypeptidase (periplasmic)
   N-Acetyl-D-glucosamine(anhydrous)N-Acetylmuramyl-tetrapeptide + H2O → D-Alanine + N-Acetyl-D-glucosamine(anhydrous)N-Acetylmuramyl-tripeptide  (periplasm)
   Genes: k141_17_37

7. N-Acetyl-D-glucosamine(anhydrous)N-Acetylmuramyl-tripeptide amidase (periplasm)
   N-Acetyl-D-glucosamine(anhydrous)N-Acetylmuramyl-tripeptide + H2O → L-alanine-D-glutamate-meso-2,6-diaminoheptanedioate + N-Acetyl-D-glucosamine(anhydrous)N-Acetylmuramic acid  (periplasm)

8. Tripeptide (LalaDgluMdap) transport via ABC system (periplasm)
   L-alanine-D-glutamate-meso-2,6-diaminoheptanedioate [periplasm] + ATP [cytosol] + H2O [cytosol] → L-alanine-D-glutamate-meso-2,6-diaminoheptanedioate [cytosol] + ADP [cytosol] + H+ [cytosol] + Phosphate [cytosol]
   Genes: (k141_1_38 and k141_1_39 and k141_1_40 and k141_1_41) or (k141_1_36 and k141_1_38 and k141_1_39 and k141_1_40 and k141_1_41)

9. UDP-N-acetylmuramate:L-alanyl-gamma-D-glutamyl-meso-diaminopimelate ligase
   L-alanine-D-glutamate-meso-2,6-diaminoheptanedioate + ATP + UDP-N-acetylmuramate → ADP + H+ + Phosphate + UDP-N-acetylmuramoyl-L-alanyl-D-gamma-glutamyl-meso-2,6-diaminopimelate  (cytosol)
   Genes: k141_3_76

10. Murein D,D-endopeptidase (murein4px4p) (periplasm)
   H2O + Two disacharide linked murein units, tetrapeptide corsslinked tetrapeptide (A2pm->D-ala) (middle of chain) → Two linked disacharide tetrapeptide murein units (uncrosslinked, middle of chain)  (periplasm)
   Genes: k141_17_37 or k141_28_109 or k141_47_150

11. Murein lytic transglycosylase (murein4p4p) (periplasm)
   Two linked disacharide tetrapeptide murein units (uncrosslinked, middle of chain) → 2 N-Acetyl-D-glucosamine(anhydrous)N-Acetylmuramyl-tetrapeptide  (periplasm)
   Genes: k141_28_110

12. Murein L,D-endopeptidase (murein3px3p) (periplasm)
   H2O + Two disacharide linked murein units, tripeptide crosslinked tripeptide (A2pm->A2pm) (middle of chain) → Two linked disacharide tripeptide murein units (uncrosslinked, middle of chain)  (periplasm)
   Genes: k141_34_54 or k141_3_11 or k141_45_46

13. Murein lytic transglycosylase (murein3p3p) (periplasm)
   Two linked disacharide tripeptide murein units (uncrosslinked, middle of chain) → 2 N-Acetyl-D-glucosamine(anhydrous)N-Acetylmuramyl-tripeptide  (periplasm)
   Genes: k141_28_110

14. Murein L,D-endopeptidase (murein5px3p) (periplasm)
   H2O + Two disacharide linked murein units, pentapeptide corsslinked tripeptide (A2pm->A2pm) (middle of chain) → Two linked disacharide pentapeptide and tripeptide murein units (uncrosslinked, middle of chain)  (periplasm)
   Genes: k141_34_54 or k141_3_11 or k141_45_46

15. Murein lytic transglycosylase (murein4p3p) (periplasm)
   Two linked disacharide tetrapeptide and tripeptide murein units (uncrosslinked, middle of chain) → N-Acetyl-D-glucosamine(anhydrous)N-Acetylmuramyl-tripeptide + N-Acetyl-D-glucosamine(anhydrous)N-Acetylmuramyl-tetrapeptide  (periplasm)
   Genes: k141_28_110

Genes: k141_1_38, k141_1_39, k141_1_40, k141_1_41, k141_1_36, k141_3_57, k141_9_140, k141_17_37, k141_42_74, k141_47_150, k141_28_109, k141_34_54, k141_3_11, k141_45_46, k141_28_110, k141_3_76